One subsystem of BiGGr 2810408_4, a genome-scale metabolic model of Escherichia coli O176:H45 (genome 2810408.4): 24 reactions and 24 genes.
The model file names no subsystems; reactions are grouped by the subsystem or pathway that their identifiers have in BiGG, VMH, KEGG or MetaCyc, so a group may be only a fragment of its pathway.

1. 3-deoxy-D-arabino-heptulosonate 7-phosphate synthetase, EC 2.5.1.54
   D-erythrose 4-phosphate(2-) + H2O + phosphonatoenolpyruvate -> 7-phospho-2-dehydro-3-deoxy-D-arabino-heptonate + phosphate  (cytosol)
   Genes: GBDBDDFG_01108 or GBDBDDFG_03054 or GBDBDDFG_02068

2. 3-dehydroquinate synthase, EC 4.2.3.4
   7-phospho-2-dehydro-3-deoxy-D-arabino-heptonate -> 3-dehydroquinate + phosphate  (cytosol)
   Genes: GBDBDDFG_00316

3. 3-dehydroquinate dehydratase, irreversible, EC 4.2.1.10
   3-dehydroquinate -> 3-dehydroshikimate + H2O  (cytosol)
   Genes: GBDBDDFG_02073

4. shikimate dehydrogenase, EC 1.1.1.25, 1.1.1.282
   3-dehydroshikimate + hydron + NADPH(4-) <-> NADP(3-) + shikimate  (cytosol)
   Genes: GBDBDDFG_00426

5. Quinate dehydrogenase (NADP)
   NADP(3-) + (-)-quinic acid -> 3-dehydroquinate + 2 hydron + NADPH(4-)  (cytosol)
   Genes: GAP

6. indole-3-glycerol-phosphate synthase, EC 4.1.1.48
   1-(2-carboxylatophenylamino)-1-deoxy-D-ribulose 5-phosphate(3-) + hydron -> (1S,2R)-1-C-(indol-3-yl)glycerol 3-phosphate(2-) + CO2 + H2O  (cytosol)
   Genes: GBDBDDFG_02482

7. tryptophan synthase (indoleglycerol phosphate), EC 4.1.2.8, 4.2.1.20
   (1S,2R)-1-C-(indol-3-yl)glycerol 3-phosphate(2-) -> glyceraldehyde 3-phosphate(2-) + 3H-indole  (cytosol)
   Genes: GBDBDDFG_02484 and GBDBDDFG_02483

8. Tryptophanase (L-tryptophan), EC 4.1.99.1
   H2O + L-tryptophan zwitterion <-> 3H-indole + ammonium + pyruvate  (cytosol)
   Genes: GBDBDDFG_04413

9. tryptophan synthase (indole), EC 4.2.1.122, 4.2.1.20
   3H-indole + L-serine -> H2O + L-tryptophan zwitterion  (cytosol)
   Genes: GBDBDDFG_02484 and GBDBDDFG_02483

10. tryptophan synthase (indoleglycerol phosphate), EC 4.2.1.20
   (1S,2R)-1-C-(indol-3-yl)glycerol 3-phosphate(2-) + L-serine -> glyceraldehyde 3-phosphate(2-) + H2O + L-tryptophan zwitterion  (cytosol)
   Genes: GBDBDDFG_02484 and GBDBDDFG_02483

11. prephenate dehydratase, EC 4.2.1.51, 4.2.1.91
   hydron + prephenate(2-) -> CO2 + H2O + keto-phenylpyruvate  (cytosol)
   Genes: GBDBDDFG_01110

12. phenylalanine transaminase, EC 2.6.1.1, 2.6.1.5, 2.6.1.57
   2-oxoglutarate(2-) + L-phenylalanine zwitterion <-> L-glutamate(1-) + keto-phenylpyruvate  (cytosol)
   Genes: GBDBDDFG_04077 or GBDBDDFG_02785 or GBDBDDFG_04353

13. tyrosine transaminase, EC 2.6.1.1, 2.6.1.5, 2.6.1.57
   2-oxoglutarate(2-) + L-tyrosine <-> 3-(4-hydroxyphenyl)pyruvate + L-glutamate(1-)  (cytosol)
   Genes: GBDBDDFG_04077 or GBDBDDFG_02785 or GBDBDDFG_04353

14. shikimate kinase, EC 2.7.1.71
   ATP(4-) + shikimate -> ADP(3-) + hydron + 3-phosphonatoshikimate(3-)  (cytosol)
   Genes: GBDBDDFG_00315 or GBDBDDFG_03394

15. 3-phosphoshikimate 1-carboxyvinyltransferase, EC 2.5.1.19
   phosphonatoenolpyruvate + 3-phosphonatoshikimate(3-) <-> 5-O-(1-carboxylatovinyl)-3-phosphonatoshikimate + phosphate  (cytosol)
   Genes: GBDBDDFG_02805

16. chorismate synthase, EC 4.2.3.5
   5-O-(1-carboxylatovinyl)-3-phosphonatoshikimate -> chorismate(2-) + phosphate  (cytosol)
   Genes: GBDBDDFG_01389

17. anthranilate synthase, EC 4.1.3.27
   chorismate(2-) + L-glutamine -> anthranilate + L-glutamate(1-) + hydron + pyruvate  (cytosol)
   Genes: GBDBDDFG_02481 and GBDBDDFG_02480

18. anthranilate phosphoribosyltransferase, EC 2.4.2.18
   anthranilate + 5-O-phosphonato-alpha-D-ribofuranosyl diphosphate(5-) -> diphosphate(3-) + N-(5-phosphonato-beta-D-ribosyl)anthranilate  (cytosol)
   Genes: GBDBDDFG_02481

19. phosphoribosylanthranilate isomerase (irreversible), EC 5.3.1.24
   N-(5-phosphonato-beta-D-ribosyl)anthranilate -> 1-(2-carboxylatophenylamino)-1-deoxy-D-ribulose 5-phosphate(3-)  (cytosol)
   Genes: GBDBDDFG_02482

20. acetyl-CoA:anthranilate acetyltransferase
   acetyl-CoA(4-) + anthranilate -> N-acetylanthranilate + coenzyme A(4-)  (cytosol)
   Genes: GBDBDDFG_02305

21. chorismate mutase, EC 5.4.99.5
   chorismate(2-) -> prephenate(2-)  (cytosol)
   Genes: GBDBDDFG_01110 or GBDBDDFG_01109

22. prephenate dehydrogenase, EC 1.3.1.12
   NAD(1-) + prephenate(2-) -> 3-(4-hydroxyphenyl)pyruvate + CO2 + NADH(2-)  (cytosol)
   Genes: GBDBDDFG_01109

23. phospho-L-tyrosine phosphatase (periplasmic)
   H2O + O(4)-phosphonatotyrosine(2-) -> phosphate + L-tyrosine  (periplasm)
   Genes: GBDBDDFG_04072

24. Quinate dehydrogenase, EC 1.1.1.24, 1.1.1.282
   NAD(1-) + (-)-quinic acid -> 3-dehydroquinate + 2 hydron + NADH(2-)  (cytosol)
   Genes: GAP

Subsystem: Tyrosine, Tryptophan, and Phenylalanine Metabolism